A KEGG organism pathway
Organism: Listeria monocytogenes SLCC2372 (serotype 1/2c) (Prokaryotes > Bacteria > Bacilli > Listeria)
Derived from the reference map by orthology, which does not show that the pathway is active here.

Genes
  LMOSLCC2372_0972: undacaprenyl-phosphate N-acetylglucosaminyltransferase [K02851; EC 2.7.8.33, 2.7.8.35]
  LMOSLCC2372_2582: glycosyl transferase, group 4 family protein [K02851; EC 2.7.8.33, 2.7.8.35]
  cysE (LMOSLCC2372_0240): serine O-acetyltransferase [K00640; EC 2.3.1.30]

Name of this pathway: Exopolysaccharide biosynthesis - Listeria monocytogenes SLCC2372 (serotype 1/2c)
KEGG pathway lmx00543
Class: Metabolism > Glycan biosynthesis and metabolism

Extracellular polysaccharides or exopolysaccharides (EPS) are diverse macromolecules synthesized by microorganisms and secreted into the surrounding environment. Major parts of biofilms for bacterial communities are formed by exopolysaccharides, such as colonic acid, alginate, Psl polysaccharide, poly-N-acetyl-glucosamine and vibrio polysaccharide. Other examples of EPSs include amylovoran and stewartan in plant-pathogenic bacteria, as well as industrially used xanthan.
